Galactose metabolism in an organism or community that the file does not name
Subsystem of Pseudomonas_E_sp_S8_bc07_testmultiplegenomes (TheMEMOLab/SalmonMicrobialGenomeAtlas_SMGA), a genome-scale metabolic model of an organism or community that the file does not name. It holds 6 reactions and 17 genes.

1. galactonate dehydratase (GALCTND), EC 4.2.1.140, 4.2.1.6
   D-Galactonate -> 2-Dehydro-3-deoxy-D-galactonate + H2O  (cytosol)
   Genes: Pseudomonas_E_sp._S8_bc07__testmultiplegenomes.RAST.CDS.6504 or Pseudomonas_E_sp._S8_bc07__testmultiplegenomes.RAST.CDS.6505

2. 2-dehydro-3-deoxygalactonokinase (DDGALK), EC 2.7.1.178, 2.7.1.58
   2-Dehydro-3-deoxy-D-galactonate + ATP -> 2-Dehydro-3-deoxy-D-galactonate 6-phosphate + ADP + H+  (cytosol)
   Genes: Pseudomonas_E_sp._S8_bc07__testmultiplegenomes.RAST.CDS.6501

3. 2-dehydro-3-deoxy-6-phosphogalactonate aldolase (DDPGALA), EC 4.1.2.21, 4.1.2.55
   2-Dehydro-3-deoxy-D-galactonate 6-phosphate <-> Glyceraldehyde 3-phosphate + Pyruvate  (cytosol)
   Genes: Pseudomonas_E_sp._S8_bc07__testmultiplegenomes.RAST.CDS.6502 or Pseudomonas_E_sp._S8_bc07__testmultiplegenomes.RAST.CDS.6503

4. D-Galactose:NAD+ 1-oxidoreductase (GALORNAD)
   D-Galactose + NAD+ <-> gamma-D-Galactonolactone + H+ + NADH  (cytosol)
   Genes: Pseudomonas_E_sp._S8_bc07__testmultiplegenomes.RAST.CDS.653 or Pseudomonas_E_sp._S8_bc07__testmultiplegenomes.RAST.CDS.654

5. UTP-Glucose-1-Phosphate Uridylyltransferase (GALU)
   D-Glucose 1-phosphate + H+ + UTP <-> Diphosphate + UDPglucose  (cytosol)
   Genes: Pseudomonas_E_sp._S8_bc07__testmultiplegenomes.RAST.CDS.1241 or Pseudomonas_E_sp._S8_bc07__testmultiplegenomes.RAST.CDS.6869

6. UDPglucose 4-Epimerase (UDPG4E), EC 5.1.3.2
   UDPglucose <-> UDP-D-galactose(2-)  (cytosol)
   Genes: Pseudomonas_E_sp._S8_bc07__testmultiplegenomes.RAST.CDS.1093 or Pseudomonas_E_sp._S8_bc07__testmultiplegenomes.RAST.CDS.6870 or Pseudomonas_E_sp._S8_bc07__testmultiplegenomes.RAST.CDS.1040 or Pseudomonas_E_sp._S8_bc07__testmultiplegenomes.RAST.CDS.102 or Pseudomonas_E_sp._S8_bc07__testmultiplegenomes.RAST.CDS.1077 or Pseudomonas_E_sp._S8_bc07__testmultiplegenomes.RAST.CDS.5297 or Pseudomonas_E_sp._S8_bc07__testmultiplegenomes.RAST.CDS.1593 or Pseudomonas_E_sp._S8_bc07__testmultiplegenomes.RAST.CDS.6603